Reactions with no subsystem in Streptococcus pneumoniae TIGR4 (part 2 of 2)
Subsystem of Streptococcus pneumoniae TIGR4 (ModelSEED/ProjectNotebooks), a genome-scale metabolic model of Streptococcus pneumoniae TIGR4. It holds 260 reactions and 185 genes.

129. 10-methyl-dodecanoyl-ACP:malonyl-[acyl-carrier-protein] C-acyltransferase (decarboxylating) (rxn05375), EC 2.3.1.0
   H+ + 10-methyl-dodecanoyl-ACP + Malonyl-acyl-carrierprotein- → 12-methyl-3-oxo-tetra-decanoyl-ACP + CO2 + ACP  (cytosol)
   Genes: peg_387 and peg_392

130. 12-methyl-3-oxo-tetra-decanoyl-ACP:NADP+ oxidoreductase (rxn05376), EC 1.1.1.0
   H+ + 12-methyl-3-oxo-tetra-decanoyl-ACP + NADPH ⇌ 12-methyl-3-hydroxy-tetra-decanoyl-ACP + NADP  (cytosol)
   Genes: peg_391

131. 12-methyl-3-hydroxy-tetra-decanoyl-ACP hydro-lyase (rxn05377), EC 4.2.1.0
   12-methyl-3-hydroxy-tetra-decanoyl-ACP ⇌ H2O + 12-methyl-trans-tetra-dec-2-enoyl-ACP  (cytosol)
   Genes: peg_394

132. 12-methyl-trans-tetra-dec-2-enoyl-ACP:NADP+ oxidoreductase (A-specific) (rxn05378), EC 1.3.1.0
   H+ + 12-methyl-trans-tetra-dec-2-enoyl-ACP + NADPH → 12-methyl-tetra-decanoyl-ACP + NADP  (cytosol)
   Genes: GAP

133. 12-methyl-tetra-decanoyl-ACP:malonyl-[acyl-carrier-protein] C-acyltransferase (decarboxylating) (rxn05379), EC 2.3.1.0
   H+ + Malonyl-acyl-carrierprotein- + 12-methyl-tetra-decanoyl-ACP → CO2 + 14-methyl-3-oxo-hexa-decanoyl-ACP + ACP  (cytosol)
   Genes: peg_387 and peg_392

134. 14-methyl-3-oxo-hexa-decanoyl-ACP:NADP+ oxidoreductase (rxn05380), EC 1.1.1.0
   H+ + 14-methyl-3-oxo-hexa-decanoyl-ACP + NADPH ⇌ 14-methyl-3-hydroxy-hexa-decanoyl-ACP + NADP  (cytosol)
   Genes: peg_391

135. 14-methyl-3-hydroxy-hexa-decanoyl-ACP hydro-lyase (rxn05381), EC 4.2.1.0
   14-methyl-3-hydroxy-hexa-decanoyl-ACP ⇌ H2O + 14-methyl-trans-hexa-dec-2-enoyl-ACP  (cytosol)
   Genes: peg_394

136. 14-methyl-trans-hexa-dec-2-enoyl-ACP:NAD+ oxidoreductase (A-specific) (rxn05438), EC 1.3.1.0
   H+ + NADH + 14-methyl-trans-hexa-dec-2-enoyl-ACP → NAD + 14-methyl-hexa-decanoyl-ACP  (cytosol)
   Genes: GAP

137. 1-octadecanoyl-sn-glycerol 3-phosphate O-acyltransferase (n-C18:0) (rxn08088), EC 2.3.1.51
   1-octadecanoyl-sn-glycerol 3-phosphate + Octadecanoyl-ACP → 1,2-dioctadecanoyl-sn-glycerol 3-phosphate + ACP  (cytosol)
   Genes: peg_1511

138. glycerol-3-phosphate acyltransferase (C16:1) (rxn08550), EC 2.3.1.15
   Glycerol-3-phosphate + Hexadecenoyl-ACP → 1-hexadec-9-enoyl-sn-glycerol 3-phosphate + ACP  (cytosol)
   Genes: peg_34 and peg_787

139. 1-hexadec-7-enoyl-sn-glycerol 3-phosphate O-acyltransferase (n-C16:1) (rxn08087), EC 2.3.1.51
   Hexadecenoyl-ACP + 1-hexadec-9-enoyl-sn-glycerol 3-phosphate → 1,2-dihexadec-9-enoyl-sn-glycerol 3-phosphate + ACP  (cytosol)
   Genes: peg_1511

140. diacylglycerol kinase (n-C16:1) (rxn08298), EC 2.7.1.107
   1,2-Diacyl-sn-glycerol dihexadec-9-enoyl + ATP ⇌ 1,2-dihexadec-9-enoyl-sn-glycerol 3-phosphate + ADP  (cytosol)
   Genes: peg_896

141. CDP-diacylglycerol synthetase (n-C16:1) (rxn08310), EC 2.7.7.41
   1,2-dihexadec-9-enoyl-sn-glycerol 3-phosphate + CTP ⇌ PPi + CDP-1,2-dihexadec-9-enoylglycerol  (cytosol)
   Genes: peg_247

142. glycerol-3-phosphate acyltransferase (C18:1) (rxn08552), EC 2.3.1.15
   Glycerol-3-phosphate + Octadecenoyl-ACP → 1-octadec-11-enoyl-sn-glycerol 3-phosphate + ACP  (cytosol)
   Genes: peg_34 and peg_787

143. 1-octadec-7-enoyl-sn-glycerol 3-phosphate O-acyltransferase (n-C18:1) (rxn08089), EC 2.3.1.51
   1-octadec-11-enoyl-sn-glycerol 3-phosphate + Octadecenoyl-ACP → 1,2-dioctadec-11-enoyl-sn-glycerol 3-phosphate + ACP  (cytosol)
   Genes: peg_1511

144. CDP-diacylglycerol synthetase (n-C18:1) (rxn08312), EC 2.7.7.41
   1,2-dioctadec-11-enoyl-sn-glycerol 3-phosphate + CTP ⇌ PPi + CDP-1,2-dioctadec-11-enoylglycerol  (cytosol)
   Genes: peg_247

145. diacylglycerol kinase (n-C18:1) (rxn08300), EC 2.7.1.107
   1,2-Diacyl-sn-glycerol dioctadec-11-enoyl + ATP ⇌ 1,2-dioctadec-11-enoyl-sn-glycerol 3-phosphate + ADP  (cytosol)
   Genes: peg_896

146. glycerol-3-phosphate acyltransferase (C12:0) (rxn08546), EC 2.3.1.15
   Glycerol-3-phosphate + Dodecanoyl-ACP → 1-dodecanoyl-sn-glycerol 3-phosphate + ACP  (cytosol)
   Genes: peg_34 and peg_787

147. 1-tetradecanoyl-sn-glycerol 3-phosphate O-acyltransferase (n-C12:0) (rxn08083), EC 2.3.1.51
   1-dodecanoyl-sn-glycerol 3-phosphate + Dodecanoyl-ACP → 1,2-didodecanoyl-sn-glycerol 3-phosphate + ACP  (cytosol)
   Genes: peg_1511

148. diacylglycerol kinase (n-C12:0) (rxn08294), EC 2.7.1.107
   1,2-Diacyl-sn-glycerol didodecanoyl + ATP ⇌ ADP + 1,2-didodecanoyl-sn-glycerol 3-phosphate  (cytosol)
   Genes: peg_896

149. CDP-diacylglycerol synthetase (n-C12:0) (rxn08306), EC 2.7.7.41
   1,2-didodecanoyl-sn-glycerol 3-phosphate + CTP ⇌ PPi + CDP-1,2-didodecanoylglycerol  (cytosol)
   Genes: peg_247

150. glycerol-3-phosphate acyltransferase (C14:1) (rxn08548), EC 2.3.1.15
   Glycerol-3-phosphate + Tetradecenoyl-ACP → 1-tetradec-7-enoyl-sn-glycerol 3-phosphate + ACP  (cytosol)
   Genes: peg_34 and peg_787

151. 1-tetradec-7-enoyl-sn-glycerol 3-phosphate O-acyltransferase (n-C14:1) (rxn08085), EC 2.3.1.51
   Tetradecenoyl-ACP + 1-tetradec-7-enoyl-sn-glycerol 3-phosphate → 1,2-ditetradec-7-enoyl-sn-glycerol 3-phosphate + ACP  (cytosol)
   Genes: peg_1511

152. diacylglycerol kinase (n-C14:1) (rxn08296), EC 2.7.1.107
   1,2-Diacyl-sn-glycerol ditetradec-7-enoyl + ATP ⇌ ADP + 1,2-ditetradec-7-enoyl-sn-glycerol 3-phosphate  (cytosol)
   Genes: peg_896

153. CDP-diacylglycerol synthetase (n-C14:1) (rxn08308), EC 2.7.7.41
   1,2-ditetradec-7-enoyl-sn-glycerol 3-phosphate + CTP ⇌ CDP-1,2-ditetradec-7-enoylglycerol + PPi  (cytosol)
   Genes: peg_247

154. glycerol-3-phosphate acyltransferase (C14:0) (rxn08547), EC 2.3.1.15
   Glycerol-3-phosphate + Myristoyl-ACP → 1-tetradecanoyl-sn-glycerol 3-phosphate + ACP  (cytosol)
   Genes: peg_34 and peg_787

155. glycerol-3-phosphate acyltransferase (C16:0) (rxn08549), EC 2.3.1.15
   Palmitoyl-ACP + Glycerol-3-phosphate → 1-hexadecanoyl-sn-glycerol 3-phosphate + ACP  (cytosol)
   Genes: peg_34 and peg_787

156. 1-hexadecanoyl-sn-glycerol 3-phosphate O-acyltransferase (n-C16:0) (rxn08086), EC 2.3.1.51
   Palmitoyl-ACP + 1-hexadecanoyl-sn-glycerol 3-phosphate → 1,2-dihexadecanoyl-sn-glycerol 3-phosphate + ACP  (cytosol)
   Genes: peg_1511

157. diacylglycerol kinase (n-C16:0) (rxn08297), EC 2.7.1.107
   1,2-Diacyl-sn-glycerol dihexadecanoyl + ATP ⇌ 1,2-dihexadecanoyl-sn-glycerol 3-phosphate + ADP  (cytosol)
   Genes: peg_896

158. CDP-diacylglycerol synthetase (n-C16:0) (rxn08309), EC 2.7.7.41
   1,2-dihexadecanoyl-sn-glycerol 3-phosphate + CTP ⇌ CDP-1,2-dihexadecanoylglycerol + PPi  (cytosol)
   Genes: peg_247

159. palmitoyl-1-acylglycerol-3-phosphate O-acyltransferase (rxn10211), EC 2.3.1.51
   1-hexadecanoyl-sn-glycerol 3-phosphate + Palmitoyl-CoA → 1,2-dihexadecanoyl-sn-glycerol 3-phosphate + CoA  (cytosol)
   Genes: peg_1511

160. palmitoyl-glycerol-3-phosphate O-acyltransferase (rxn10202), EC 2.3.1.15
   Glycerol-3-phosphate + Palmitoyl-CoA → CoA + 1-hexadecanoyl-sn-glycerol 3-phosphate  (cytosol)
   Genes: peg_34 and peg_787

161. O-Succinyl-L-homoserine succinate-lyase (adding cysteine) (rxn01816), EC 2.5.1.48
   H+ + Succinate + Cystathionine ⇌ O-Succinyl-L-homoserine + L-Cysteine  (cytosol)
   Genes: peg_1422

162. thiazole phosphate synthesis (rxn09310)
   L-Tyrosine + 1-deoxy-D-xylulose5-phosphate + L-Cysteine + ATP → H2O + 4-Methyl-5--2-phosphoethyl-thiazole + L-Alanine + PPi + CO2 + AMP + 4-Hydroxy-benzylalcohol  (cytosol)
   Genes: peg_2262

163. Protein synthesis (B. subtilis) (rxn05296)
   0.5107 L-Isoleucine + 0.4091 L-Serine + 0.2145 L-Methionine + 0.2801 L-Asparagine + 0.4928 L-Glutamate + 0.2801 L-Aspartate + 0.1546 L-Histidine + 0.5807 L-Valine + 0.2097 L-Tyrosine + 0.6114 L-Lysine + 0.3329 L-Phenylalanine + 0.3526 L-Threonine + 0.7723 Glycine + 0.1073 L-Cysteine + 0.3041 L-Proline + 0.5051 L-Alanine + 0.3653 L-Arginine + 0.6555 L-Leucine + 0.1028 L-Tryptophan + 0.4928 L-Glutamine ⇌ Protein  (cytosol)
   Genes: peg_200 or peg_201 or peg_1883 or peg_1288 or peg_240 or peg_206 or peg_888 or peg_207 or peg_405 or peg_80 or peg_889 or peg_208 or peg_406 or peg_209 or peg_407 or peg_202 or peg_203 or peg_720 or peg_204 or peg_205 or peg_249 or peg_1437 or peg_1436 or peg_1513 or peg_280 or peg_1434 or peg_1518 or peg_1319 or peg_1999 or peg_11 or peg_2000 or peg_211 or peg_212 or peg_256 or peg_531 or peg_2323 or peg_213 or peg_257 or peg_2084 or peg_214 or peg_2282 or peg_215 or peg_732 or peg_776 or peg_216 or peg_409 or peg_1987 or peg_1545 or peg_1946 or peg_1867 or peg_220 or peg_221 or peg_540 or peg_222 or peg_542 or peg_381 or peg_1023 or peg_1980 or peg_2070 or peg_901 or peg_1260 or peg_224 or peg_589 or peg_1939 or peg_1618 or peg_1259 or peg_198 or peg_199 or peg_551 or peg_195 or peg_1376 or peg_196 or peg_1210 or peg_1375 or peg_197 or peg_279 or peg_2062 or peg_1204 or peg_1966

164. aminopeptidase (rxn12640)
   H2O + ala-L-glu-L ⇌ L-Alanine + L-Glutamate  (cytosol)
   Genes: peg_1004 or peg_175

165. 4-Hydroxy-L-glutamate:2-oxoglutarate aminotransferase (rxn02339), EC 2.6.1.23
   2-Oxoglutarate + 4-Hydroxy-L-glutamate ⇌ L-Glutamate + 4-Hydroxy-2-oxoglutarate  (cytosol)
   Genes: peg_1868 or peg_1438

166. 10-Formyltetrahydrofolate:L-glutamate ligase (ADP-forming) (rxn01210), EC 6.3.2.12, 6.3.2.17
   10-Formyltetrahydrofolate + L-Glutamate + ATP → H+ + ADP + 10-Formyl-THF-L-glutamate + Phosphate  (cytosol)
   Genes: peg_275 or peg_184

167. aminopeptidase (rxn12634)
   gly-glu-L + H2O ⇌ Glycine + L-Glutamate  (cytosol)
   Genes: peg_1004 or peg_175

168. aminopeptidase (rxn12641), EC 3.4.13.18
   H2O + L-alanylglycine ⇌ Glycine + L-Alanine  (cytosol)
   Genes: peg_1004 or peg_175

169. aminopeptidase (rxn12645)
   H2O + gly-asn-L ⇌ Glycine + L-Asparagine  (cytosol)
   Genes: peg_1004 or peg_175

170. aminopeptidase (rxn12646), EC 3.4.13.18
   H2O + Gly-Gln ⇌ Glycine + L-Glutamine  (cytosol)
   Genes: peg_1004 or peg_175

171. Gly-Leu aminopeptidase (rxn12845), EC 3.4.11.2
   H2O + Gly-Leu ⇌ Glycine + L-Leucine  (cytosol)
   Genes: peg_1004 or peg_175

172. Gly-Phe aminopeptidase (rxn12846), EC 3.4.11.2
   H2O + Gly-Phe ⇌ L-Phenylalanine + Glycine  (cytosol)
   Genes: peg_1004 or peg_175

173. Gly-Try aminopeptidase (rxn12847), EC 3.4.11.2
   H2O + Gly-Tyr ⇌ L-Tyrosine + Glycine  (cytosol)
   Genes: peg_1004 or peg_175

174. Gly-Cys aminopeptidase (rxn12844), EC 3.4.11.2
   Gly-Cys + H2O ⇌ Glycine + L-Cysteine  (cytosol)
   Genes: peg_1004 or peg_175

175. aminopeptidase (rxn12637), EC 3.4.13.18
   H2O + gly-asp-L ⇌ Glycine + L-Aspartate  (cytosol)
   Genes: peg_1004 or peg_175

176. aminopeptidase (rxn12635), EC 3.4.13.18
   H2O + Gly-Met ⇌ Glycine + L-Methionine  (cytosol)
   Genes: peg_1004 or peg_175

177. aminopeptidase (rxn12636)
   met-L-ala-L + H+ + H2O ⇌ L-Alanine + L-Methionine  (cytosol)
   Genes: peg_1004 or peg_175

178. aminopeptidase (rxn12642), EC 3.4.13.18
   H2O + Ala-His ⇌ L-Alanine + L-Histidine  (cytosol)
   Genes: peg_1004 or peg_175

179. aminopeptidase (rxn12643), EC 3.4.13.18
   H2O + Ala-Leu ⇌ L-Alanine + L-Leucine  (cytosol)
   Genes: peg_1004 or peg_175

180. aminopeptidase (rxn12644)
   H2O + ala-L-Thr-L ⇌ L-Threonine + L-Alanine  (cytosol)
   Genes: peg_1004 or peg_175

181. aminopeptidase (rxn12639), EC 3.4.13.18
   H2O + Ala-Gln ⇌ L-Alanine + L-Glutamine  (cytosol)
   Genes: peg_1004 or peg_175

182. aminopeptidase (rxn12633), EC 3.4.13.18
   ala-L-asp-L + H2O ⇌ L-Alanine + L-Aspartate  (cytosol)
   Genes: peg_1004 or peg_175

183. cysteine synthase (Thiosulfate) (rxn05733), EC 2.5.1.47, 2.5.1.49
   H2S2O3 + trdrd + O-Acetyl-L-serine ⇌ L-Cysteine + Acetate + Sulfite + trdox  (cytosol)
   Genes: peg_2068

184. C180SN (rxn10954)
   23 H+ + 7 Malonyl-acyl-carrierprotein- + Acetoacetyl-ACP + 16 NADPH → 8 H2O + Octadecanoyl-ACP + 7 CO2 + 16 NADP + 7 ACP  (cytosol)
   Genes: GAP

185. rxn00574
   2 H+ + Nitrate → H2O + Nitrite  (cytosol)
   Genes: none (spontaneous)

186. guanylate kinase (GMP:dATP) (rxn09562)
   dATP + GMP ⇌ dADP + GDP  (cytosol)
   Genes: peg_1621

187. myristoyl-lipoteichoic acid synthesis (n=24), unlinked, D-alanine substituted (rxn10317)
   Myristoyllipoteichoic acid (n=24), linked, unsubstituted + 24 D-Alanine + 24 ATP → 2 H+ + Myristoyllipoteichoic acid (n=24), linked, D-alanine substituted + 24 PPi + 24 AMP  (cytosol)
   Genes: peg_2304

188. palmitoyl-lipoteichoic acid synthesis (n=24), unlinked, D-alanine substituted (rxn10316)
   24 D-Alanine + Palmitoyllipoteichoic acid (n=24), linked, unsubstituted + 24 ATP → Palmitoyllipoteichoic acid (n=24), linked, D-alanine substituted + 24 PPi + 24 AMP  (cytosol)
   Genes: peg_2304

189. isohexadecanoyl-lipoteichoic acid synthesis (n=24), unlinked, D-alanine substituted (rxn10324)
   24 D-Alanine + Isohexadecanoyllipoteichoic acid (n=24), linked, unsubstituted + 24 ATP → Isohexadecanoyllipoteichoic acid (n=24), linked, D-alanine substituted + 24 PPi + 24 AMP  (cytosol)
   Genes: peg_2304

190. anteisopentadecanoyl-lipoteichoic acid synthesis (n=24), unlinked, D-alanine substituted (rxn10323)
   H+ + 24 D-Alanine + Anteisopentadecanoyllipoteichoic acid (n=24), linked, unsubstituted + 24 ATP → 24 PPi + 24 AMP + Anteisopentadecanoyllipoteichoic acid (n=24), linked, D-alanine substituted  (cytosol)
   Genes: peg_2304

191. isopentadecanoyl-lipoteichoic acid synthesis (n=24), unlinked, D-alanine substituted (rxn10322)
   24 D-Alanine + Isopentadecanoyllipoteichoic acid (n=24), linked, unsubstituted + 24 ATP → Isopentadecanoyllipoteichoic acid (n=24), linked, D-alanine substituted + 24 PPi + 24 AMP  (cytosol)
   Genes: peg_2304

192. isotetradecanoyl-lipoteichoic acid synthesis (n=24), unlinked, D-alanine substituted (rxn10321)
   24 D-Alanine + Isotetradecanoyllipoteichoic acid (n=24), linked, unsubstituted + 24 ATP → 24 PPi + 24 AMP + Isotetradecanoyllipoteichoic acid (n=24), linked, D-alanine substituted  (cytosol)
   Genes: peg_2304

193. Dihydrolipoamide:NAD+ oxidoreductase (rxn01241), EC 1.8.1.4
   NAD + Dihydrolipoamide ⇌ H+ + NADH + Lipoamide  (cytosol)
   Genes: peg_1077

194. TECA4S (rxn10197)
   H2O + 30 UDP-N-acetyl-D-galactosamine + 30 UDP-glucose ⇌ tcam + 30 UMP + 30 UDP  (cytosol)
   Genes: INITIAL

195. CDP-glycerol:poly(glycerophosphate) glycerophosphotransferase (rxn10192), EC 2.7.8.12
   N-Acetyl-beta-D-mannosaminyl-1,4-N-acetyl-D- glucosaminyldiphosphoundecaprenol + 45 CDPglycerol ⇌ Prenol-45n teichoic acid + 45 CMP  (cytosol)
   Genes: INITIAL

196. Poly(glycerol-phosphate) alpha-glucosyltransferase (rxn10193), EC 2.4.1.52
   Prenol-45n teichoic acid + 45 UDP-glucose ⇌ Prenol-45n teichoic acid-glucose substituted + 45 UDP  (cytosol)
   Genes: INITIAL

197. D-alanine-poly(phosphoribitol) ligase (rxn10191), EC 6.1.1.13
   Prenol-45n teichoic acid + 45 D-Alanine + 45 ATP → Prenol-45n teichoic acid-alanine substituted + 45 PPi + 45 AMP  (cytosol)
   Genes: peg_2037 and peg_2334 and peg_2035 and peg_2304

198. PPTT (rxn03892), EC 2.5.1.-, 2.5.1.33
   Isopentenyldiphosphate + pendp → PPi + all-trans-Hexaprenyl diphosphate  (cytosol)
   Genes: peg_1119

199. trans-hexaprenyltranstransferase (rxn03891), EC 2.5.1.-, 2.5.1.30
   Isopentenyldiphosphate + all-trans-Hexaprenyl diphosphate → PPi + all-trans-Heptaprenyl diphosphate  (cytosol)
   Genes: peg_1119

200. rxn12008, EC 2.5.1.-
   Isopentenyldiphosphate + all-trans-Heptaprenyl diphosphate → PPi + Farnesylfarnesylgeraniol  (cytosol)
   Genes: peg_1119

201. 2-Acetolactate carboxy-lyase (rxn02113), EC 4.1.1.5
   H+ + ALCTT → ACTN + CO2  (cytosol)
   Genes: peg_1297

202. Undecaprenyl-diphospho-N-acetylmuramoyl-(N-acetylglucosamine)- (rxn03406), EC 6.3.1.2
   NH3 + Undecaprenyl-diphospho-N-acetylmuramoyl-(N-acetylglucosamine)-L-alanyl-D-glutamyl-L-lysyl-D-alanyl-D-alanine + ATP → H+ + Undecaprenyl-diphospho-N-acetylmuramoyl-(N-acetylglucosamine)-L-alanyl-D-glutaminyl-L-lysyl-D-alanyl-D-alanine + ADP + Phosphate  (cytosol)
   Genes: peg_467

203. Undecaprenyl-diphospho-N-acetylmuramoyl-(N-acetylglucosamine)- (rxn03409), EC 6.3.1.2
   NH3 + Undecaprenyl-diphospho-N-acetylmuramoyl--N-acetylglucosamine-L-ala-D-glu-meso-2-6-diaminopimeloyl-D-ala-D-ala + ATP → H+ + ADP + Undecaprenyl-diphospho-N-acetylmuramoyl-(N-acetylglucosamine)-L-alanyl-D-glutaminyl-meso-2,6-diaminopimeloyl-D-alanyl-D-alanine + Phosphate  (cytosol)
   Genes: peg_467

204. 3-Oxooctodecanoyl-ACP:malonyl-[acyl-carrier-protein] C-acyltransferase (decarboxylating) (rxn05460), EC 2.3.1.0
   H+ + Malonyl-acyl-carrierprotein- + hexadecanoyl-acp → 3-Oxooctodecanoyl-ACP + CO2 + ACP  (cytosol)
   Genes: peg_387 and peg_392

205. 3-Hydroxyoctodecanoyl-ACP:NADP+ oxidoreductase (rxn05461), EC 1.1.1.0
   H+ + 3-Oxooctodecanoyl-ACP + NADPH ⇌ 3-Hydroxyoctodecanoyl-ACP + NADP  (cytosol)
   Genes: peg_391

206. trans-Octodec-2-enoyl-ACP hydro-lyase (rxn05462), EC 4.2.1.0
   3-Hydroxyoctodecanoyl-ACP ⇌ trans-Octodec-2-enoyl-ACP + H2O  (cytosol)
   Genes: peg_394

207. rxn04133
   H2O + 5-Hydroxyisourate → CO2 + (S)(+)-Allantoin_C4H6N4O3  (cytosol)
   Genes: none (spontaneous)

208. rxn04132
   H2O + 5-Hydroxyisourate → (R)-Allantoin + CO2  (cytosol)
   Genes: none (spontaneous)

209. NCAIR synthetase and NCAIR mutase (rxn05229)
   H2CO3 + AIR + ATP → H+ + ADP + 5'-Phosphoribosyl-4-carboxy-5-aminoimidazole + Phosphate  (cytosol)
   Genes: peg_50 and peg_49

210. 2-Acetolactate methylmutase (rxn02187), EC 5.4.99.3
   ALCTT ⇌ 2-Oxo-3-hydroxyisovalerate  (cytosol)
   Genes: peg_2284

211. 8-methyl-nonanoyl-ACP:malonyl-[acyl-carrier-protein] C-acyltransferase (decarboxylating) (rxn05421), EC 2.3.1.0
   H+ + Malonyl-acyl-carrierprotein- + 8-methyl-nonanoyl-ACP → 10-methyl-3-oxo-undecanoyl-ACP + CO2 + ACP  (cytosol)
   Genes: peg_387 and peg_392

212. 10-methyl-3-oxo-undecanoyl-ACP:NADP+ oxidoreductase (rxn05422), EC 1.1.1.0
   H+ + 10-methyl-3-oxo-undecanoyl-ACP + NADPH ⇌ 10-methyl-3-hydroxy-undecanoyl-ACP + NADP  (cytosol)
   Genes: peg_391

213. 10-methyl-3-hydroxy-undecanoyl-ACP hydro-lyase (rxn05423), EC 4.2.1.0
   10-methyl-3-hydroxy-undecanoyl-ACP ⇌ H2O + 10-methyl-trans-undec-2-enoyl-ACP  (cytosol)
   Genes: peg_394

214. 12-methyl-tridecanoyl-ACP:malonyl-[acyl-carrier-protein] C-acyltransferase (decarboxylating) (rxn05429), EC 2.3.1.0
   H+ + Malonyl-acyl-carrierprotein- + 12-methyl-tridecanoyl-ACP → CO2 + ACP + 14-methyl-3-oxo-pentadecanoyl-ACP  (cytosol)
   Genes: peg_387 and peg_392

215. 14-methyl-3-oxo-pentadecanoyl-ACP:NADP+ oxidoreductase (rxn05430), EC 1.1.1.0
   H+ + NADPH + 14-methyl-3-oxo-pentadecanoyl-ACP ⇌ 14-methyl-3-hydroxy-pentadecanoyl-ACP + NADP  (cytosol)
   Genes: peg_391

216. 14-methyl-3-hydroxy-pentadecanoyl-ACP hydro-lyase (rxn05431), EC 4.2.1.0
   14-methyl-3-hydroxy-pentadecanoyl-ACP ⇌ H2O + 14-methyl-trans-pentadec-2-enoyl-ACP  (cytosol)
   Genes: peg_394

217. 10-methyl-undecanoyl-ACP:malonyl-[acyl-carrier-protein] C-acyltransferase (decarboxylating) (rxn05425), EC 2.3.1.0
   H+ + Malonyl-acyl-carrierprotein- + 10-methyl-undecanoyl-ACP → 12-methyl-3-oxo-tridecanoyl-ACP + CO2 + ACP  (cytosol)
   Genes: peg_387 and peg_392

218. 12-methyl-3-oxo-tridecanoyl-ACP:NADP+ oxidoreductase (rxn05426), EC 1.1.1.0
   H+ + 12-methyl-3-oxo-tridecanoyl-ACP + NADPH ⇌ 12-methyl-3-hydroxy-tridecanoyl-ACP + NADP  (cytosol)
   Genes: peg_391

219. 12-methyl-3-hydroxy-tridecanoyl-ACP hydro-lyase (rxn05427), EC 4.2.1.0
   12-methyl-3-hydroxy-tridecanoyl-ACP ⇌ 12-methyl-trans-tridec-2-enoyl-ACP + H2O  (cytosol)
   Genes: peg_394

220. 6-methyl-heptanoyl-ACP:malonyl-[acyl-carrier-protein] C-acyltransferase (decarboxylating) (rxn05417), EC 2.3.1.0
   H+ + Malonyl-acyl-carrierprotein- + 6-methyl-heptanoyl-ACP → 8-methyl-3-oxo-nonanoyl-ACP + CO2 + ACP  (cytosol)
   Genes: peg_387 and peg_392

221. 8-methyl-3-oxo-nonanoyl-ACP:NADP+ oxidoreductase (rxn05418), EC 1.1.1.0
   H+ + 8-methyl-3-oxo-nonanoyl-ACP + NADPH ⇌ 8-methyl-3-hydroxy-nonanoyl-ACP + NADP  (cytosol)
   Genes: peg_391

222. 8-methyl-3-hydroxy-nonanoyl-ACP hydro-lyase (rxn05419), EC 4.2.1.0
   8-methyl-3-hydroxy-nonanoyl-ACP ⇌ H2O + 8-methyl-trans-non-2-enoyl-ACP  (cytosol)
   Genes: peg_394

223. 4-methyl-pentanoyl-ACP:malonyl-[acyl-carrier-protein] C-acyltransferase (decarboxylating) (rxn05413), EC 2.3.1.0
   H+ + Malonyl-acyl-carrierprotein- + 4-methyl-pentanoyl-ACP → 6-methyl-3-oxo-heptanoyl-ACP + CO2 + ACP  (cytosol)
   Genes: peg_387 and peg_392

224. 6-methyl-3-oxo-heptanoyl-ACP:NADP+ oxidoreductase (rxn05414), EC 1.1.1.0
   H+ + 6-methyl-3-oxo-heptanoyl-ACP + NADPH ⇌ 6-methyl-3-hydroxy-heptanoyl-ACP + NADP  (cytosol)
   Genes: peg_391

225. 6-methyl-3-hydroxy-heptanoyl-ACP hydro-lyase (rxn05415), EC 4.2.1.0
   6-methyl-3-hydroxy-heptanoyl-ACP ⇌ H2O + 6-methyl-trans-hept-2-enoyl-ACP  (cytosol)
   Genes: peg_394

226. DNA synthesis (rxn05294)
   0.8807 TTP + 0.6684 dCTP + 0.884 dATP + 0.6692 dGTP ⇌ 3.1023 PPi + DNA  (cytosol)
   Genes: peg_2295 or peg_867 or peg_1 or peg_2 or peg_788 or peg_919 or peg_1619 or peg_1755 or peg_1435 or peg_1754 or peg_1159 or peg_1132 or peg_1031 or peg_1174 or peg_750 or peg_992 or peg_2224 or peg_1035 or peg_1596 or peg_791 or peg_2061 or peg_710 or peg_259 or peg_799 or peg_1006

227. mRNA synthesis (rxn05295)
   0.6331 UTP + 0.5853 CTP + 0.9496 GTP + 0.7706 ATP ⇌ mRNA + 2.9386 PPi  (cytosol)
   Genes: peg_2243 and peg_2320 and peg_111 and peg_1140 and peg_223 and peg_993 and peg_724 and peg_516 and peg_1160 and peg_1139 and peg_1914 and peg_1835 and peg_1834

228. aminopeptidase (rxn12638)
   H2O + gly-pro-L → H+ + Glycine + L-Proline  (cytosol)
   Genes: peg_1004 or peg_175

229. NAD kinase (dTTP) (rxn10060), EC 2.7.1.23
   TTP + NAD ⇌ dTDP + NADP  (cytosol)
   Genes: peg_1017

230. Acetyl-CoA:maltose O-acetyltransferase (rxn01133), EC 2.3.1.79
   Maltose + Acetyl-CoA → CoA + Acetyl-maltose  (cytosol)
   Genes: peg_70

231. O-Succinylbenzoyl-CoA 1,4-dihydroxy-2-naphthoate-lyase (rxn02898), EC 4.1.3.36
   Succinylbenzoyl-CoA → 1-4-Dihydroxy-2-naphthoate + CoA  (cytosol)
   Genes: GAP

232. hydrogen peroxide reductase (thioredoxin) (rxn09296), EC 1.11.1.-
   trdrd + H2O2 → 2 H2O + trdox  (cytosol)
   Genes: peg_1656 or peg_1787

233. adenylate kinase (Inorganic triphosphate) (rxn10052)
   H+ + Triphosphate + AMP ⇌ ADP + PPi  (cytosol)
   Genes: peg_218

234. anteisoheptadecanoyl-UDP-glucosyltransferase (monoglucosyl) (rxn10284)
   1,2-Dianteisoheptadecanoyl-sn-glycerol + UDP-glucose ⇌ Monoglucosyl-1,2 dianteisoheptadecanoylglycerol + UDP  (cytosol)
   Genes: INITIAL

235. anteisoheptadecanoyl-UDP-glucosyltransferase (diglucosyl) (rxn10275)
   UDP-glucose + Monoglucosyl-1,2 dianteisoheptadecanoylglycerol ⇌ Diglucosyl-1,2 dianteisoheptadecanoylglycerol + UDP  (cytosol)
   Genes: INITIAL

236. anteisoheptadecanoyl-lipoteichoic acid synthesis (n=24), linked, unsubstituted (rxn10293), EC 2.7.8.12
   Diglucosyl-1,2 dianteisoheptadecanoylglycerol + 24 CDPglycerol ⇌ 24 CMP + Anteisoheptadecanoyllipoteichoic acid (n=24), linked, unsubstituted  (cytosol)
   Genes: INITIAL

237. anteisoheptadecanoyl-lipoteichoic acid synthesis (n=24), linked, N-acetylglucosamine substituted (rxn10311), EC 2.7.8.-
   Anteisoheptadecanoyllipoteichoic acid (n=24), linked, unsubstituted + 24 UDP-N-acetylglucosamine ⇌ Anteisoheptadecanoyllipoteichoic acid (n=24), linked, N-acetyl-D-glucosamine + 24 UDP  (cytosol)
   Genes: INITIAL

238. anteisoheptadecanoyl-lipoteichoic acid synthesis (n=24), linked, glucose substituted (rxn10302), EC 2.4.1.52
   24 UDP-glucose + Anteisoheptadecanoyllipoteichoic acid (n=24), linked, unsubstituted ⇌ Anteisoheptadecanoyllipoteichoic acid (n=24), linked, glucose substituted + 24 UDP  (cytosol)
   Genes: INITIAL

239. anteisoheptadecanoyl-lipoteichoic acid synthesis (n=24), unlinked, D-alanine substituted (rxn10320)
   24 D-Alanine + Anteisoheptadecanoyllipoteichoic acid (n=24), linked, unsubstituted + 24 ATP → 24 PPi + 24 AMP + Anteisoheptadecanoyllipoteichoic acid (n=24), linked, D-alanine substituted  (cytosol)
   Genes: peg_2304

240. isoheptadecanoyl-UDP-glucosyltransferase (monoglucosyl) (rxn10283)
   1,2-Diisoheptadecanoyl-sn-glycerol + UDP-glucose ⇌ Monoglucosyl-1,2 diisoheptadecanoylglycerol + UDP  (cytosol)
   Genes: INITIAL

241. isoheptadecanoyl-UDP-glucosyltransferase (diglucosyl) (rxn10274)
   Monoglucosyl-1,2 diisoheptadecanoylglycerol + UDP-glucose ⇌ Diglucosyl-1,2 diisoheptadecanoylglycerol + UDP  (cytosol)
   Genes: INITIAL

242. isoheptadecanoyl-lipoteichoic acid synthesis (n=24), linked, unsubstituted (rxn10292), EC 2.7.8.12
   Diglucosyl-1,2 diisoheptadecanoylglycerol + 24 CDPglycerol ⇌ 24 CMP + Isoheptadecanoyllipoteichoic acid (n=24), linked, unsubstituted  (cytosol)
   Genes: INITIAL

243. isoheptadecanoyl-lipoteichoic acid synthesis (n=24), linked, N-acetylglucosamine substituted (rxn10310), EC 2.7.8.-
   Isoheptadecanoyllipoteichoic acid (n=24), linked, unsubstituted + 24 UDP-N-acetylglucosamine ⇌ Isoheptadecanoyllipoteichoic acid (n=24), linked, N-acetyl-D-glucosamine + 24 UDP  (cytosol)
   Genes: INITIAL

244. isoheptadecanoyl-lipoteichoic acid synthesis (n=24), unlinked, D-alanine substituted (rxn10319)
   24 D-Alanine + Isoheptadecanoyllipoteichoic acid (n=24), linked, unsubstituted + 24 ATP → Isoheptadecanoyllipoteichoic acid (n=24), linked, D-alanine substituted + 24 PPi + 24 AMP  (cytosol)
   Genes: peg_2304

245. isoheptadecanoyl-lipoteichoic acid synthesis (n=24), linked, glucose substituted (rxn10301), EC 2.4.1.52
   Isoheptadecanoyllipoteichoic acid (n=24), linked, unsubstituted + 24 UDP-glucose ⇌ Isoheptadecanoyllipoteichoic acid (n=24), linked, glucose substituted + 24 UDP  (cytosol)
   Genes: INITIAL

246. stearoyl-UDP-glucosyltransferase (monoglucosyl) (rxn10282)
   1,2-Diacyl-sn-glycerol dioctadecanoyl + UDP-glucose ⇌ Monoglucosyl-1,2 distearoylglycerol + UDP  (cytosol)
   Genes: INITIAL

247. stearoyl-UDP-glucosyltransferase (diglucosyl) (rxn10273)
   Monoglucosyl-1,2 distearoylglycerol + UDP-glucose ⇌ Diglucosyl-1,2 distearoylglycerol + UDP  (cytosol)
   Genes: INITIAL

248. stearoyl-lipoteichoic acid synthesis (n=24), linked, unsubstituted (rxn10291), EC 2.7.8.12
   Diglucosyl-1,2 distearoylglycerol + 24 CDPglycerol ⇌ 24 CMP + Stearoyllipoteichoic acid (n=24), linked, unsubstituted  (cytosol)
   Genes: INITIAL

249. stearoyl-lipoteichoic acid synthesis (n=24), unlinked, D-alanine substituted (rxn10318)
   24 D-Alanine + Stearoyllipoteichoic acid (n=24), linked, unsubstituted + 24 ATP → 24 PPi + 24 AMP + Stearoyllipoteichoic acid (n=24), linked, D-alanine substituted  (cytosol)
   Genes: peg_2304

250. stearoyl-lipoteichoic acid synthesis (n=24), linked, glucose substituted (rxn10300), EC 2.4.1.52
   Stearoyllipoteichoic acid (n=24), linked, unsubstituted + 24 UDP-glucose ⇌ Stearoyllipoteichoic acid (n=24), linked, glucose substituted + 24 UDP  (cytosol)
   Genes: INITIAL

251. stearoyl-lipoteichoic acid synthesis (n=24), linked, N-acetylglucosamine substituted (rxn10309), EC 2.7.8.-
   Stearoyllipoteichoic acid (n=24), linked, unsubstituted + 24 UDP-N-acetylglucosamine ⇌ Stearoyllipoteichoic acid (n=24), linked, N-acetyl-D-glucosamine + 24 UDP  (cytosol)
   Genes: INITIAL

252. 2-octaprenyl-6-methoxyphenol hydroxylase (rxn12224)
   O2 + 2-Octaprenyl-6-methoxyphenol → 2-Octaprenyl-6-methoxy-1,4-benzoquinone + H2O  (cytosol)
   Genes: GAP

253. glycogen synthase (ADPGlc) (rxn08615), EC 2.4.1.21
   ADPglucose + glycogen(n-1) ⇌ Glycogen + ADP  (cytosol)
   Genes: peg_1042

254. (S)-2-Aceto-2-hydroxybutanoate pyruvate-lyase (carboxylating) (rxn03194), EC 2.2.1.6
   2-Oxobutyrate + 2-Hydroxyethyl-ThPP ⇌ 2-Aceto-2-hydroxybutanoate + TPP  (cytosol)
   Genes: peg_413 and peg_414

255. 2-Acetolactate pyruvate-lyase (carboxylating) (rxn02185), EC 2.2.1.6
   TPP + ALCTT ⇌ 2-Hydroxyethyl-ThPP + Pyruvate  (cytosol)
   Genes: peg_413 and peg_414

256. dihydroorotic acid (menaquinone-8) (rxn08336), EC 1.3.3.1
   S-Dihydroorotate + Menaquinone 8 → Menaquinol 8 + Orotate  (cytosol)
   Genes: peg_709 or peg_891 or peg_892

257. Methyltransferase (rxn11944), EC 2.1.1.-
   H+ + S-Adenosyl-homocysteine + 5-Methyltetrahydropteroyltri-L-glutamate ⇌ S-Adenosyl-L-methionine + Tetrahydropteroyltri-L-glutamate  (cytosol)
   Genes: peg_545

258. S-adenosylmethione:2-demethylmenaquinone methyltransferase (rxn10094)
   S-Adenosyl-L-methionine + 2-Demethylmenaquinone 8 → H+ + S-Adenosyl-homocysteine + Menaquinone 8  (cytosol)
   Genes: peg_1471

259. Acetyl-CoA:carbon-dioxide ligase (ADP-forming) (rxn06673), EC 6.4.1.2
   Carboxybiotin-carboxyl-carrier protein + Acetyl-CoA ⇌ Holo-[carboxylase] + Malonyl-CoA  (cytosol)
   Genes: peg_396 and peg_397

260. biotin-carboxyl-carrier-protein:carbon-dioxide ligase (ADP-forming) (rxn06672), EC 6.3.4.14
   H2CO3 + Holo-[carboxylase] + ATP ⇌ H+ + ADP + Carboxybiotin-carboxyl-carrier protein + Phosphate  (cytosol)
   Genes: peg_393 and peg_395 and peg_1778